Cardiolipin Biosynthesis CL(18:1(9Z)/20:3(11Z,14Z,17Z)/18:4(6Z,9Z,12Z,15Z)/18:1(9Z)) (SMP0215427)

Organism: Homo sapiens
Category: Metabolic

Description:
Cardiolipin (CL) is an important component of the inner mitochondrial membrane where it constitutes about 20% of the total lipid composition. It is essential for the optimal function of numerous enzymes that are involved in mitochondrial energy metabolism (Wikipedia). Cardiolipin biosynthesis occurs mainly in the mitochondria, but there also exists an alternative synthesis route for CDP-diacylglycerol that takes place in the endoplasmic reticulum. This second route may supplement this pathway. All membrane-localized enzymes are coloured dark green in the image. First, dihydroxyacetone phosphate (or glycerone phosphate) from glycolysis is used by the cytosolic enzyme glycerol-3-phosphate dehydrogenase [NAD(+)] to synthesize sn-glycerol 3-phosphate. Second, the mitochondrial outer membrane enzyme glycerol-3-phosphate acyltransferase esterifies an acyl-group to the sn-1 position of sn-glycerol 3-phosphate to form 1-acyl-sn-glycerol 3-phosphate (lysophosphatidic acid or LPA). Third, the enzyme 1-acyl-sn-glycerol-3-phosphate acyltransferase converts LPA into phosphatidic acid (PA or 1,2-diacyl-sn-glycerol 3-phosphate) by esterifying an acyl-group to the sn-2 position of the glycerol backbone. PA is then transferred to the inner mitochondrial membrane to continue cardiolipin synthesis. Fourth, magnesium-dependent phosphatidate cytidylyltransferase catalyzes the conversion of PA into CDP-diacylglycerol. Fifth, CDP-diacylglycerol--glycerol-3-phosphate 3-phosphatidyltransferase synthesizes phosphatidylglycerophosphate (PGP). Sixth, phosphatidylglycerophosphatase and protein-tyrosine phosphatase dephosphorylates PGP to form phosphatidylglycerol (PG). Last, cardiolipin synthase catalyzes the synthesis of cardiolipin by transferring a phosphatidyl group from a second CDP-diacylglycerol to PG. It requires a divalent metal cation cofactor.

Reactions among these elements:
1. Dihydroxyacetone phosphate + NADH => Glycerol 3-phosphate + NAD; enzyme: Glycerol-3-phosphate dehydrogenase [NAD(+)], cytoplasmic (GPD1)
2. Oleoyl-CoA + Glycerol 3-phosphate => Coenzyme A + LysoPA(18:1(9Z)/0:0); enzyme: Glycerol-3-phosphate acyltransferase (GPAM), glycerol-3-phosphate acyltransferase

Proteins:
Glycerol-3-phosphate dehydrogenase [NAD(+)], cytoplasmic (GPD1, P21695); 1-Acyl-sn-glycerol-3-phosphate acyltransferase epsilon (AGPAT5, Q9NUQ2); Phosphatidate cytidylyltransferase 2 (CDS2, O95674); CDP-diacylglycerol--glycerol-3-phosphate 3-phosphatidyltransferase, mitochondrial (PGS1, Q32NB8); Phosphatidylglycerophosphatase and protein-tyrosine phosphatase 1 (PTPMT1, Q8WUK0); Cardiolipin synthase (CRLS1, Q9UJA2); Glycerol-3-phosphate acyltransferase

Genes in the diagram:
GPAM

Metabolites:
Coenzyme A; Cytidine monophosphate; Cytidine triphosphate; Dihydroxyacetone phosphate; Eicosatrienoyl-CoA; Glycerol 3-phosphate; Hydrogen Ion; LysoPA(18:1(9Z)/0:0); NAD; NADH; Oleoyl-CoA; PG(16:0/16:0); Phosphate; Pyrophosphate; Water

References:
PMID 16678169, PMID 21173190, PMID 22409430, PMID 16460752, PMID 24549054, PMID 7772607, PMID 14702039, PMID 17974005